A KEGG organism pathway
Organism: Brucella melitensis M5-90 (Prokaryotes > Bacteria > Alphaproteobacteria > Brucella) (part 5 of 8)
The steps and any description are KEGG's general ones. This genome's genes are matched to them by orthology.

Reaction sequence 66:
3. Sarcosine <=> Glycine. Sarcosine + H2O + Oxygen <=> Glycine + Formaldehyde + Hydrogen peroxide (R00610, EC 1.5.3.1). Catalysed by sarcosine oxidase, subunit alpha: BM590_A0238; sarcosine oxidase, subunit beta: BM590_A0236; sarcosine oxidase, subunit delta: BM590_A0237; sarcosine oxidase, subunit gamma: BM590_A0239. Alternatively: Sarcosine + Tetrahydrofolate + Oxygen <=> Glycine + 5,10-Methylenetetrahydrofolate + Hydrogen peroxide (R12967, EC 1.5.3.24). Catalysed by sarcosine oxidase, subunit alpha: BM590_A0238; sarcosine oxidase, subunit beta: BM590_A0236; sarcosine oxidase, subunit delta: BM590_A0237; sarcosine oxidase, subunit gamma: BM590_A0239.
4. Glycine <=> L-Serine. 5,10-Methylenetetrahydrofolate + Glycine + H2O <=> Tetrahydrofolate + L-Serine (R00945, EC 2.1.2.1). Catalysed by glycine hydroxymethyltransferase: BM590_A0774.
5. L-Serine <=> Pyruvate. L-Serine <=> Pyruvate + Ammonia (R00220, EC 4.3.1.17, 4.3.1.19). Catalysed by L-serine dehydratase: BM590_A1174; threonine dehydratase: BM590_A1049.

Reaction sequence 67 (genes listed for only part of it):
1. Oxaloacetate + Propanoyl-CoA <=> 2-Methylcitrate. Reaction R00931. No gene is listed for this step.
2. 2-Methylcitrate <=> 2-Methyl-trans-aconitate. Reaction R11263. No gene is listed for this step.
3. 2-Methyl-trans-aconitate <=> (Z)-But-2-ene-1,2,3-tricarboxylate. Reaction R11264. No gene is listed for this step.
4. (Z)-But-2-ene-1,2,3-tricarboxylate <=> (2S,3R)-3-Hydroxybutane-1,2,3-tricarboxylate. (2S,3R)-3-Hydroxybutane-1,2,3-tricarboxylate <=> (Z)-But-2-ene-1,2,3-tricarboxylate + H2O (R04425, EC 4.2.1.99). Catalysed by aconitate hydratase A / 2-methylisocitrate dehydratase: BM590_A0091.
5. (2S,3R)-3-Hydroxybutane-1,2,3-tricarboxylate <=> Succinate. (2S,3R)-3-Hydroxybutane-1,2,3-tricarboxylate <=> Pyruvate + Succinate (R00409, EC 4.1.3.30). Catalysed by isocitrate/methylisocitrate lyase: BM590_A1603.
6. Succinate <=> Fumarate. Reaction R02164 (BM590_A1887, BM590_A1886, BM590_A1889, BM590_A1888), as in step 8 of reaction sequence 2.
7. Fumarate <=> (S)-Malate. Reaction R01082 (BM590_A0967, fumC), as in step 9 of reaction sequence 2.
8. (S)-Malate <=> Oxaloacetate. Reaction R00342 (BM590_A1913), as in step 10 of reaction sequence 2.

Reaction sequence 68 (genes listed for only part of it):
1. L-Histidine <=> Urocanate. Reaction R01168. No gene is listed for this step.
2. Urocanate <=> 4-Imidazolone-5-propanoate. 4-Imidazolone-5-propanoate <=> Urocanate + H2O (R02914, EC 4.2.1.49). Catalysed by urocanate hydratase: hutU (BM590_B0899).
3. 4-Imidazolone-5-propanoate <=> N-Formimino-L-glutamate. 4-Imidazolone-5-propanoate + H2O <=> N-Formimino-L-glutamate (R02288, EC 3.5.2.7). Catalysed by imidazolonepropionase: hutI (BM590_B0895).
4. N-Formimino-L-glutamate <=> N-Formyl-L-glutamate. N-Formimino-L-glutamate + H2O <=> N-Formyl-L-glutamate + Ammonia (R02286, EC 3.5.3.13). Catalysed by formimidoylglutamate deiminase: hutF (BM590_B0893).
5. N-Formyl-L-glutamate <=> L-Glutamate. N-Formyl-L-glutamate + H2O <=> Formate + L-Glutamate (R00525, EC 3.5.1.68). Catalysed by N-formylglutamate deformylase: hutG (BM590_B0898).

Reaction sequence 69 (genes listed for only part of it):
1. L-Valine <=> 3-Methyl-2-oxobutanoic acid. Reaction R01214 (BM590_B0635), as in step 5 of reaction sequence 5.
2. 3-Methyl-2-oxobutanoic acid <=> 2-Dehydropantoate. 5,10-Methylenetetrahydrofolate + 3-Methyl-2-oxobutanoic acid + H2O <=> Tetrahydrofolate + 2-Dehydropantoate (R01226, EC 2.1.2.11). Catalysed by 3-methyl-2-oxobutanoate hydroxymethyltransferase: BM590_A0358.
3. 2-Dehydropantoate <=> (R)-Pantoate. Reaction R02472. No gene is listed for this step.
4. New starting compound: L-Aspartate <=> beta-Alanine. L-Aspartate <=> beta-Alanine + CO2 (R00489, EC 4.1.1.15). Catalysed by glutamate decarboxylase: gadB.
5. (R)-Pantoate + beta-Alanine <=> Pantothenate. ATP + (R)-Pantoate + beta-Alanine <=> AMP + Diphosphate + Pantothenate (R02473, EC 6.3.2.1). Catalysed by pantoate--beta-alanine ligase: BM590_A0357.

Reaction sequence 70 (genes listed for only part of it):
1. D-Galactonate <=> 2-Dehydro-3-deoxy-D-galactonate. Reaction R03033. No gene is listed for this step.
2. 2-Dehydro-3-deoxy-D-galactonate <=> 2-Dehydro-3-deoxy-6-phospho-D-galactonate. ATP + 2-Dehydro-3-deoxy-D-galactonate <=> ADP + 2-Dehydro-3-deoxy-6-phospho-D-galactonate (R03387, EC 2.7.1.58). Catalysed by 2-dehydro-3-deoxygalactonokinase: BM590_B0908.
3. 2-Dehydro-3-deoxy-6-phospho-D-galactonate <=> D-Glyceraldehyde 3-phosphate. 2-Dehydro-3-deoxy-6-phospho-D-galactonate <=> Pyruvate + D-Glyceraldehyde 3-phosphate (R01064, EC 4.1.2.21). Catalysed by 2-dehydro-3-deoxyphosphogalactonate aldolase: BM590_B0907.
4. D-Glyceraldehyde 3-phosphate <=> 3-Phospho-D-glyceroyl phosphate. Reaction R01061 (BM590_A1722), as in step 5 of reaction sequence 11.
5. 3-Phospho-D-glyceroyl phosphate <=> 3-Phospho-D-glycerate. Reaction R01512 (BM590_A1723), as in step 4 of reaction sequence 11.

Reaction sequence 71:
1. Chorismate <=> Prephenate (R01715, EC 5.4.99.5). Catalysed by chorismate mutase: BM590_A1816.
2. Prephenate <=> Phenylpyruvate. Prephenate <=> Phenylpyruvate + H2O + CO2 (R01373, EC 4.2.1.51). Catalysed by prephenate dehydratase: BM590_A0037.
3. Phenylpyruvate <=> L-Phenylalanine. L-Phenylalanine + 2-Oxoglutarate <=> Phenylpyruvate + L-Glutamate (R00694, EC 2.6.1.1, 2.6.1.9). Catalysed by aspartate aminotransferase: BM590_A1493; histidinol-phosphate aminotransferase: BM590_A0653, BM590_A1974.

Reaction sequence 72 (genes listed for only part of it):
1. Putrescine <=> gamma-L-Glutamylputrescine. Reaction R07414. No gene is listed for this step.
2. gamma-L-Glutamylputrescine <=> gamma-Glutamyl-gamma-aminobutyraldehyde. gamma-L-Glutamylputrescine + H2O + Oxygen <=> gamma-Glutamyl-gamma-aminobutyraldehyde + Ammonia + Hydrogen peroxide (R07415, EC 1.4.3.-). Catalysed by gamma-glutamylputrescine oxidase: BM590_B0733.
3. gamma-Glutamyl-gamma-aminobutyraldehyde <=> 4-(L-gamma-Glutamylamino)butanoate. gamma-Glutamyl-gamma-aminobutyraldehyde + NAD+ + H2O <=> 4-(L-gamma-Glutamylamino)butanoate + NADH + H+ (R07417, EC 1.2.1.99). Catalysed by 4-(gamma-glutamylamino)butanal dehydrogenase: BM590_B1150. Alternatively: gamma-Glutamyl-gamma-aminobutyraldehyde + NADP+ + H2O <=> 4-(L-gamma-Glutamylamino)butanoate + NADPH + H+ (R07418, EC 1.2.1.99). Catalysed by 4-(gamma-glutamylamino)butanal dehydrogenase: BM590_B1150.
4. 4-(L-gamma-Glutamylamino)butanoate <=> 4-Aminobutanoate. Reaction R07419. No gene is listed for this step.

Reaction sequence 73 (genes listed for only part of it):
1. D-Ribulose 5-phosphate <=> D-Arabinose 5-phosphate. D-Arabinose 5-phosphate <=> D-Ribulose 5-phosphate (R01530, EC 5.3.1.13). Catalysed by arabinose-5-phosphate isomerase: BM590_B0075.
2. D-Arabinose 5-phosphate <=> 3-Deoxy-D-manno-octulosonate 8-phosphate. 3-Deoxy-D-manno-octulosonate 8-phosphate + Orthophosphate <=> Phosphoenolpyruvate + D-Arabinose 5-phosphate + H2O (R03254, EC 2.5.1.55). Catalysed by 2-dehydro-3-deoxyphosphooctonate aldolase (KDO 8-P synthase): BM590_A1132.
3. 3-Deoxy-D-manno-octulosonate 8-phosphate <=> 3-Deoxy-D-manno-octulosonate. Reaction R03350. No gene is listed for this step.
4. 3-Deoxy-D-manno-octulosonate <=> CMP-3-deoxy-D-manno-octulosonate. CTP + 3-Deoxy-D-manno-octulosonate <=> Diphosphate + CMP-3-deoxy-D-manno-octulosonate (R03351, EC 2.7.7.38). Catalysed by 3-deoxy-manno-octulosonate cytidylyltransferase (CMP-KDO synthetase): BM590_A0038.

Reaction sequence 74 (genes listed for only part of it):
1. Tetrahydrofolate <=> 5,10-Methylenetetrahydrofolate. Reaction R00945 (BM590_A0774), as in step 4 of reaction sequence 66.
2. 5,10-Methylenetetrahydrofolate <=> 5,10-Methenyltetrahydrofolate. 5,10-Methylenetetrahydrofolate + NADP+ <=> 5,10-Methenyltetrahydrofolate + NADPH (R01220, EC 1.5.1.5). Catalysed by methylenetetrahydrofolate dehydrogenase (NADP+) / methenyltetrahydrofolate cyclohydrolase: BM590_B0744.
3. 5,10-Methenyltetrahydrofolate <=> 10-Formyltetrahydrofolate. 5,10-Methenyltetrahydrofolate + H2O <=> 10-Formyltetrahydrofolate + H+ (R01655, EC 3.5.4.9). Catalysed by methylenetetrahydrofolate dehydrogenase (NADP+) / methenyltetrahydrofolate cyclohydrolase: BM590_B0744.
4. 10-Formyltetrahydrofolate <=> Tetrahydrofolate. Reaction R00943. No gene is listed for this step.

Reaction sequence 75 (genes listed for only part of it):
1. Pyruvate <=> (R)-2-Methylmalate. Reaction R07399. No gene is listed for this step.
2. (R)-2-Methylmalate <=> 2-Methylmaleate. (R)-2-Methylmalate <=> 2-Methylmaleate + H2O (R03896, EC 4.2.1.35). Catalysed by 3-isopropylmalate/(R)-2-methylmalate dehydratase large subunit: BM590_A1891; 3-isopropylmalate/(R)-2-methylmalate dehydratase small subunit: leuD.
3. 2-Methylmaleate <=> D-erythro-3-Methylmalate. 2-Methylmaleate + H2O <=> D-erythro-3-Methylmalate (R03898, EC 4.2.1.35). Catalysed by 3-isopropylmalate/(R)-2-methylmalate dehydratase large subunit: BM590_A1891; 3-isopropylmalate/(R)-2-methylmalate dehydratase small subunit: leuD.
4. D-erythro-3-Methylmalate <=> 2-Oxobutanoate. 2-Oxobutanoate + CO2 + NADH + H+ <=> D-erythro-3-Methylmalate + NAD+ (R00994, EC 1.1.1.85). Catalysed by 3-isopropylmalate dehydrogenase: leuB.

Reaction sequence 76 (genes listed for only part of it):
1. Hydroxyproline <=> cis-4-Hydroxy-D-proline (R03296, EC 5.1.1.8). Catalysed by 4-hydroxyproline epimerase: BM590_A1783.
2. cis-4-Hydroxy-D-proline <=> 1-Pyrroline-4-hydroxy-2-carboxylate. Reaction R11428. No gene is listed for this step.
3. 1-Pyrroline-4-hydroxy-2-carboxylate <=> 2,5-Dioxopentanoate. 1-Pyrroline-4-hydroxy-2-carboxylate + H2O <=> 2,5-Dioxopentanoate + Ammonia (R02280, EC 3.5.4.22). Catalysed by 1-pyrroline-4-hydroxy-2-carboxylate deaminase: BM590_B0232.
4. 2,5-Dioxopentanoate <=> 2-Oxoglutarate. 2,5-Dioxopentanoate + NADP+ + H2O <=> 2-Oxoglutarate + NADPH + H+ (R00264, EC 1.2.1.3). Catalysed by aldehyde dehydrogenase (NAD+): BM590_B0640, BM590_B0990, BM590_B1031.

Reaction sequence 77 (genes listed for only part of it):
1. 5-(2-Hydroxyethyl)-4-methylthiazole <=> 4-Methyl-5-(2-phosphooxyethyl)thiazole. Reaction R04448. No gene is listed for this step.
2. New starting compound: 4-Amino-5-hydroxymethyl-2-methylpyrimidine <=> 4-Amino-2-methyl-5-(phosphooxymethyl)pyrimidine. ATP + 4-Amino-5-hydroxymethyl-2-methylpyrimidine <=> ADP + 4-Amino-2-methyl-5-(phosphooxymethyl)pyrimidine (R03471, EC 2.7.1.49). Catalysed by hydroxymethylpyrimidine/phosphomethylpyrimidine kinase: BM590_A0226.
3. 4-Amino-2-methyl-5-(phosphooxymethyl)pyrimidine <=> 4-Amino-5-hydroxymethyl-2-methylpyrimidine diphosphate. ATP + 4-Amino-2-methyl-5-(phosphooxymethyl)pyrimidine <=> ADP + 4-Amino-5-hydroxymethyl-2-methylpyrimidine diphosphate (R04509, EC 2.7.4.7). Catalysed by hydroxymethylpyrimidine/phosphomethylpyrimidine kinase: BM590_A0226.
4. 4-Amino-5-hydroxymethyl-2-methylpyrimidine diphosphate + 4-Methyl-5-(2-phosphooxyethyl)thiazole <=> Thiamin monophosphate. 4-Amino-5-hydroxymethyl-2-methylpyrimidine diphosphate + 4-Methyl-5-(2-phosphooxyethyl)thiazole <=> Diphosphate + Thiamin monophosphate (R03223, EC 2.5.1.3). Catalysed by thiamine-phosphate pyrophosphorylase: BM590_A0222, BM590_A1698.

Reaction sequence 78 (genes listed for only part of it):
1. 1,6-Anhydro-N-acetyl-beta-muramate <=> N-Acetylmuramic acid 6-phosphate. ATP + 1,6-Anhydro-N-acetyl-beta-muramate + H2O <=> ADP + N-Acetylmuramic acid 6-phosphate (R12755, EC 2.7.1.170). Catalysed by anhydro-N-acetylmuramic acid kinase: BM590_A0937.
2. N-Acetylmuramic acid 6-phosphate <=> N-Acetylmuramate. Reaction R11785. No gene is listed for this step.
3. N-Acetylmuramate <=> N-Acetylmuramic acid alpha-1-phosphate. N-Acetylmuramate + ATP <=> N-Acetylmuramic acid alpha-1-phosphate + ADP (R11024, EC 2.7.1.221). Catalysed by N-acetylmuramate 1-kinase: BM590_A2085.
4. N-Acetylmuramic acid alpha-1-phosphate <=> UDP-N-acetylmuramate. N-Acetylmuramic acid alpha-1-phosphate + UTP <=> UDP-N-acetylmuramate + Diphosphate (R11025, EC 2.7.7.99). Catalysed by N-acetyl-alpha-D-muramate 1-phosphate uridylyltransferase: BM590_A2086.

Reaction sequence 79 (genes listed for only part of it):
1. Dimethylallyl diphosphate + Isopentenyl diphosphate <=> Geranyl diphosphate. Dimethylallyl diphosphate + Isopentenyl diphosphate <=> Diphosphate + Geranyl diphosphate (R01658, EC 2.5.1.1). Catalysed by farnesyl diphosphate synthase: BM590_A1770.
2. Geranyl diphosphate + Isopentenyl diphosphate <=> trans,trans-Farnesyl diphosphate. Geranyl diphosphate + Isopentenyl diphosphate <=> Diphosphate + trans,trans-Farnesyl diphosphate (R02003, EC 2.5.1.10). Catalysed by farnesyl diphosphate synthase: BM590_A1770.
3. trans,trans-Farnesyl diphosphate + Isopentenyl diphosphate <=> Geranylgeranyl diphosphate. Reaction R02061. No gene is listed for this step.

Reaction sequence 80 (genes listed for only part of it):
1. L-Methionine <=> S-Adenosyl-L-methionine. Orthophosphate + Diphosphate + S-Adenosyl-L-methionine <=> ATP + L-Methionine + H2O (R00177, EC 2.5.1.6). Catalysed by S-adenosylmethionine synthetase: BM590_A2147.
2. S-Adenosyl-L-methionine <=> S-Adenosyl-L-homocysteine. Reaction R04858. No gene is listed for this step.
3. S-Adenosyl-L-homocysteine <=> L-Homocysteine. S-Adenosyl-L-homocysteine + H2O <=> Adenosine + L-Homocysteine (R00192, EC 3.13.2.1). Catalysed by adenosylhomocysteinase: BM590_A2082.
4. L-Serine + L-Homocysteine <=> L-Cystathionine. Reaction R01290. No gene is listed for this step.

Reaction sequence 81 (genes listed for only part of it):
1. D-Galactose <=> alpha-D-Galactose (R10619, EC 5.1.3.3). Catalysed by aldose 1-epimerase: BM590_A0864.
2. alpha-D-Galactose <=> alpha-D-Galactose 1-phosphate. Reaction R01092. No gene is listed for this step.
3. alpha-D-Galactose 1-phosphate + UDP-glucose <=> UDP-alpha-D-galactose + D-Glucose 1-phosphate. Reaction R00955. No gene is listed for this step.
4. UDP-alpha-D-galactose <=> UDP-glucose. UDP-glucose <=> UDP-alpha-D-galactose (R00291, EC 5.1.3.2). Catalysed by UDP-glucose 4-epimerase: BM590_A1063.

Further reactions:
  3-Hydroxypropionyl-CoA <=> Propenoyl-CoA. 3-Hydroxypropionyl-CoA <=> Propenoyl-CoA + H2O (R03045, EC 4.2.1.17). Catalysed by enoyl-CoA hydratase: BM590_A2172, BM590_B0216, BM590_B1077; 3-hydroxyacyl-CoA dehydrogenase / enoyl-CoA hydratase / 3-hydroxybutyryl-CoA epimerase: BM590_B0759.
  3-Methylfumaryl-CoA <=> (3S)-Citramalyl-CoA. 3-Methylfumaryl-CoA + H2O <=> (3S)-Citramalyl-CoA (R09282, EC 4.2.1.153). Catalysed by 3-methylfumaryl-CoA hydratase: BM590_B0161.
  Catechol <=> 2-Hydroxymuconate semialdehyde. Catechol + Oxygen <=> 2-Hydroxymuconate semialdehyde (R00816, EC 1.13.11.2). Catalysed by catechol 2,3-dioxygenase: BM590_A0854.
  4-Methylcatechol <=> 2-Hydroxy-5-methyl-cis,cis-muconic semialdehyde. 4-Methylcatechol + Oxygen <=> 2-Hydroxy-5-methyl-cis,cis-muconic semialdehyde (R05295, EC 1.13.11.2). Catalysed by catechol 2,3-dioxygenase: BM590_A0854.
  Pyruvate <=> Oxaloacetate. ATP + Pyruvate + HCO3- <=> ADP + Orthophosphate + Oxaloacetate (R00344, EC 6.4.1.1). Catalysed by pyruvate carboxylase: BM590_A1774.
  (2S)-Ethylmalonyl-CoA <=> (2R)-Ethylmalonyl-CoA (R09979, EC 5.1.99.1). Catalysed by methylmalonyl-CoA/ethylmalonyl-CoA epimerase: BM590_A0828.
  2-Oxoglutarate <=> L-Glutamate. L-Glutamate + NADP+ + H2O <=> 2-Oxoglutarate + Ammonia + NADPH + H+ (R00248, EC 1.4.1.13, 1.4.1.4). Catalysed by glutamate dehydrogenase (NADP+): BM590_A0235; glutamate synthase (NADPH) large chain: BM590_B0054; glutamate synthase (NADPH) small chain: gltD (BM590_B0055).
  5'-Methylthioadenosine <=> 5-Methylthio-D-ribose. 5'-Methylthioadenosine + H2O <=> Adenine + 5-Methylthio-D-ribose (R01401, EC 3.2.2.9). Catalysed by adenosylhomocysteine nucleosidase: BM590_B0349.
  5'-Methylthioadenosine <=> S-Methyl-5-thio-D-ribose 1-phosphate. 5'-Methylthioadenosine + Orthophosphate <=> Adenine + S-Methyl-5-thio-D-ribose 1-phosphate (R01402, EC 2.4.2.28). Catalysed by purine-nucleoside/S-methyl-5'-thioadenosine phosphorylase / adenosine deaminase: BM590_A1525.
  trans-Anhydromevalonate 5-phosphate <=> Isopentenyl phosphate. trans-Anhydromevalonate 5-phosphate <=> Isopentenyl phosphate + CO2 (R12895, EC 4.1.1.126). Catalysed by flavin prenyltransferase: BM590_B0287.
  Phosphoenolpyruvate <=> Pyruvate. ATP + Pyruvate <=> ADP + Phosphoenolpyruvate (R00200, EC 2.7.1.40). Catalysed by pyruvate kinase: BM590_A1744.
  (5S,6S)-6-Amino-5-hydroxycyclohexa-1,3-diene-1-carboxylate <=> (1R,6S)-6-Amino-5-oxocyclohex-2-ene-1-carboxylate (R09707, EC 5.3.3.17). Catalysed by trans-2,3-dihydro-3-hydroxyanthranilate isomerase: BM590_A1377.
  5-Oxopentanoate <=> Glutarate. 5-Oxopentanoate + NAD+ + H2O <=> Glutarate + NADH + H+ (R02401, EC 1.2.1.20). Catalysed by succinate-semialdehyde dehydrogenase / glutarate-semialdehyde dehydrogenase: BM590_A1631, BM590_B0368, BM590_B1088.
  (S)-2-Hydroxyglutarate <=> 2-Oxoglutarate. (S)-2-Hydroxyglutarate + Quinone <=> 2-Oxoglutarate + Hydroquinone (R12217, EC 1.1.5.13). Catalysed by (S)-2-hydroxyglutarate dehydrogenase: BM590_B0981.
  Glutarate <=> Glutaryl-CoA. Glutarate + Succinyl-CoA <=> Glutaryl-CoA + Succinate (R13035, EC 2.8.3.-). Catalysed by glutaryl-CoA transferase: BM590_A1083, BM590_B0218.
  Glutaryl-CoA <=> Crotonoyl-CoA. Glutaryl-CoA + Electron-transferring flavoprotein <=> Crotonoyl-CoA + Reduced electron-transferring flavoprotein + CO2 (R02488, EC 1.3.8.6). Catalysed by glutaryl-CoA dehydrogenase: BM590_A1084.
  Chorismate <=> Isochorismate (R01717, EC 5.4.4.2). Catalysed by isochorismate synthase: BM590_B0017.
  D-Lysine <=> 6-Amino-2-oxohexanoate (R13034). Catalysed by D-lysine oxidase: BM590_B0598.
  Delta1-Piperideine-2-carboxylate <=> L-Pipecolate. L-Pipecolate + NADP+ <=> Delta1-Piperideine-2-carboxylate + NADPH + H+ (R02203, EC 1.5.1.21). Catalysed by delta1-piperideine-2-carboxylate reductase: BM590_B0233.
  L-Pipecolate <=> (S)-2,3,4,5-Tetrahydropyridine-2-carboxylate. (S)-2,3,4,5-Tetrahydropyridine-2-carboxylate <=> L-Pipecolate (R08414). Catalysed by L-pipecolate oxidase: BM590_B0868.
  L-2-Aminoadipate 6-semialdehyde <=> L-2-Aminoadipate (R13037). Catalysed by L-aminoadipate-semialdehyde dehydrogenase: BM590_B0872.
  Hydroxypyruvate <=> D-Glycerate. D-Glycerate + NAD+ <=> Hydroxypyruvate + NADH + H+ (R01388, EC 1.1.1.26, 1.1.1.81). Catalysed by glyoxylate reductase: BM590_A2165; glyoxylate/hydroxypyruvate reductase: BM590_A0005.
  D-Glycerate <=> 2-Phospho-D-glycerate. D-Glycerate + ATP <=> 2-Phospho-D-glycerate + ADP (R08572, EC 2.7.1.165). Catalysed by glycerate 2-kinase: BM590_A0382.
  2-Phosphoglycolate <=> Glycolate. 2-Phosphoglycolate + H2O <=> Glycolate + Orthophosphate (R01334, EC 3.1.3.18). Catalysed by phosphoglycolate phosphatase: BM590_A0315, BM590_A1003, BM590_A1009.
  Glycolate + Oxygen <=> Glyoxylate + Hydrogen peroxide (R00475, EC 1.1.3.15). Catalysed by glycolate dehydrogenase FAD-linked subunit: BM590_B0175; glycolate dehydrogenase FAD-binding subunit: BM590_B0176; glycolate dehydrogenase iron-sulfur subunit: BM590_B0177.
  Hydroxypyruvate <=> D-Glycerate. D-Glycerate + NADP+ <=> Hydroxypyruvate + NADPH + H+ (R01392, EC 1.1.1.79, 1.1.1.81). Catalysed by glyoxylate/hydroxypyruvate reductase: BM590_A0005.
  D-Ribulose 1-phosphate <=> Glycerone phosphate. D-Ribulose 1-phosphate <=> Glycerone phosphate + Glycolaldehyde (R12696, EC 4.1.2.17). Catalysed by L-fuculose-phosphate aldolase: BM590_B1050.
  1-Deoxy-D-xylulose 5-phosphate + Iminoglycine + Thiocarboxy-[sulfur-carrier protein] <=> 2-[(2R,5Z)-2-Carboxy-4-methylthiazol-5(2H)-ylidene]ethyl phosphate. 1-Deoxy-D-xylulose 5-phosphate + Iminoglycine + Thiocarboxy-[sulfur-carrier protein] <=> 2-[(2R,5Z)-2-Carboxy-4-methylthiazol-5(2H)-ylidene]ethyl phosphate + Sulfur-carrier protein + 2 H2O (R10247, EC 2.8.1.10). Catalysed by thiazole synthase: BM590_A0223.
  4-Amino-5-hydroxymethyl-2-methylpyrimidine diphosphate + 2-(2-Carboxy-4-methylthiazol-5-yl)ethyl phosphate <=> Thiamin monophosphate. 4-Amino-5-hydroxymethyl-2-methylpyrimidine diphosphate + 2-(2-Carboxy-4-methylthiazol-5-yl)ethyl phosphate <=> Thiamin monophosphate + Diphosphate + CO2 (R10712, EC 2.5.1.3). Catalysed by thiamine-phosphate pyrophosphorylase: BM590_A0222, BM590_A1698.
  Demethylmenaquinol <=> Menaquinol. Demethylmenaquinol + S-Adenosyl-L-methionine <=> Menaquinol + S-Adenosyl-L-homocysteine (R09736, EC 2.1.1.163). Catalysed by demethylmenaquinone methyltransferase / 2-methoxy-6-polyprenyl-1,4-benzoquinol methylase: ubiE.
  2-Polyprenyl-6-methoxyphenol <=> 2-Methoxy-6-all-trans-polyprenyl-1,4-benzoquinol. 2-Polyprenyl-6-methoxyphenol + Oxygen <=> 2-Methoxy-6-all-trans-polyprenyl-1,4-benzoquinol + H2O (R12658, EC 1.14.13.-). Catalysed by 2-octaprenyl-6-methoxyphenol hydroxylase: BM590_A1884, BM590_B0545.
  D-Xylulose <=> D-Xylulose 5-phosphate. ATP + D-Xylulose <=> ADP + D-Xylulose 5-phosphate (R01639, EC 2.7.1.17). Catalysed by xylulokinase: BM590_A0560.
  trans-Cinnamate <=> cis-3-(3-Carboxyethenyl)-3,5-cyclohexadiene-1,2-diol. trans-Cinnamate + Oxygen + NADH + H+ <=> cis-3-(3-Carboxyethenyl)-3,5-cyclohexadiene-1,2-diol + NAD+ (R06783, EC 1.14.12.19). Catalysed by 3-phenylpropionate/trans-cinnamate dioxygenase ferredoxin reductase component: BM590_B0695.
  5-Carboxy-2-pentenoyl-CoA <=> (3S)-3-Hydroxyadipyl-CoA. 5-Carboxy-2-pentenoyl-CoA + H2O <=> (3S)-3-Hydroxyadipyl-CoA (R06942, EC 4.2.1.17). Catalysed by enoyl-CoA hydratase: BM590_A2172, BM590_B0216, BM590_B1077; 3-hydroxyacyl-CoA dehydrogenase / enoyl-CoA hydratase / 3-hydroxybutyryl-CoA epimerase: BM590_B0759.
  (3S)-3-Hydroxyadipyl-CoA <=> 3-Oxoadipyl-CoA. (3S)-3-Hydroxyadipyl-CoA + NAD+ <=> 3-Oxoadipyl-CoA + NADH + H+ (R06941, EC 1.1.1.157, 1.1.1.35). Catalysed by 3-hydroxybutyryl-CoA dehydrogenase: BM590_A1955, BM590_B0217, BM590_B1078; 3-hydroxyacyl-CoA dehydrogenase / enoyl-CoA hydratase / 3-hydroxybutyryl-CoA epimerase: BM590_B0759.
  Coproporphyrin III <=> Fe-coproporphyrin III. Fe-coproporphyrin III + 2 H+ <=> Coproporphyrin III + Fe2+ (R11329, EC 4.99.1.9). Catalysed by protoporphyrin/coproporphyrin ferrochelatase: hemH.
  Nicotinate D-ribonucleotide <=> Deamino-NAD+. ATP + Nicotinate D-ribonucleotide <=> Diphosphate + Deamino-NAD+ (R03005, EC 2.7.7.18). Catalysed by nicotinate-nucleotide adenylyltransferase: BM590_A1832.
  Deamino-NAD+ <=> NAD+. ATP + Deamino-NAD+ + Ammonia <=> AMP + Diphosphate + NAD+ (R00189, EC 6.3.1.5). Catalysed by NAD+ synthase: BM590_A1016.
  Glycine <=> Iminoglycine. Glycine + Oxygen <=> Iminoglycine + Hydrogen peroxide (R07463, EC 1.4.3.19). Catalysed by glycine oxidase: BM590_A0225.
  Oxaloacetate <=> L-Aspartate. L-Aspartate + 2-Oxoglutarate <=> Oxaloacetate + L-Glutamate (R00355, EC 2.6.1.1). Catalysed by aspartate aminotransferase: BM590_A1493.
  Glycine <=> 5-Aminolevulinate. Succinyl-CoA + Glycine <=> 5-Aminolevulinate + CoA + CO2 (R00830, EC 2.3.1.37). Catalysed by 5-aminolevulinate synthase: BM590_A0347.
  Sirohydrochlorin <=> Siroheme. Siroheme + 2 H+ <=> Fe2+ + Sirohydrochlorin (R02864, EC 4.99.1.4). Catalysed by uroporphyrin-III C-methyltransferase / precorrin-2 dehydrogenase / sirohydrochlorin ferrochelatase: BM590_A0188.
  Anthraniloyl-CoA <=> 2-Methylquinolin-4-ol. Anthraniloyl-CoA + 2 Malonyl-CoA <=> 2-Methylquinolin-4-ol + 3 CO2 + 3 CoA (R12049, EC 2.3.1.-). Catalysed by acyl carrier protein: BM590_A0477.
  Indoleglycerol phosphate <=> Indole. Indoleglycerol phosphate <=> Indole + D-Glyceraldehyde 3-phosphate (R02340, EC 4.2.1.20). Catalysed by tryptophan synthase alpha chain: BM590_A2092; tryptophan synthase beta chain: BM590_A2094.
  Acetate <=> Acetyl phosphate. ATP + Acetate <=> ADP + Acetyl phosphate (R00315, EC 2.7.2.1). Catalysed by acetate kinase: ackA (BM590_B0356).
  Acetate <=> Acetyl-CoA. ATP + Acetate + CoA <=> AMP + Diphosphate + Acetyl-CoA (R00235, EC 6.2.1.1). Catalysed by acetyl-CoA synthetase: BM590_A1804, BM590_B0426.
  5,10-Methylenetetrahydrofolate <=> 5-Methyltetrahydrofolate. 5-Methyltetrahydrofolate + NAD+ <=> 5,10-Methylenetetrahydrofolate + NADH + H+ (R07168, EC 1.5.1.54). Catalysed by methylenetetrahydrofolate reductase (NADH): BM590_A1452.
  Thiamin monophosphate <=> Thiamine. Thiamin monophosphate + H2O <=> Thiamine + Orthophosphate (R02135, EC 3.1.3.1). Catalysed by alkaline phosphatase: BM590_A1199.
  Thiamine <=> Thiamin diphosphate. ATP + Thiamine <=> AMP + Thiamin diphosphate (R00619, EC 2.7.6.2). Catalysed by thiamine pyrophosphokinase: BM590_A1751.
  2-trans,6-trans-Farnesal <=> Farnesoic acid. 2-trans,6-trans-Farnesal + NAD+ + H2O <=> Farnesoic acid + NADH + H+ (R08146, EC 1.2.1.3). Catalysed by aldehyde dehydrogenase (NAD+): BM590_B0640, BM590_B0990, BM590_B1031.
  5-Hydroxyisourate <=> 5-Hydroxy-2-oxo-4-ureido-2,5-dihydro-1H-imidazole-5-carboxylate. 5-Hydroxyisourate + H2O <=> 5-Hydroxy-2-oxo-4-ureido-2,5-dihydro-1H-imidazole-5-carboxylate (R06601, EC 3.5.2.17). Catalysed by 5-hydroxyisourate hydrolase: BM590_A0525.
  (S)-Allantoin <=> Allantoate. (S)-Allantoin + H2O <=> Allantoate (R02425, EC 3.5.2.5). Catalysed by allantoinase: BM590_A0374.
  L-Threonine <=> 2-Oxobutanoate. L-Threonine <=> 2-Oxobutanoate + Ammonia (R00996, EC 4.3.1.19). Catalysed by threonine dehydratase: BM590_A1049.
  S-Adenosyl-L-homocysteine <=> S-Ribosyl-L-homocysteine. S-Adenosyl-L-homocysteine + H2O <=> S-Ribosyl-L-homocysteine + Adenine (R00194, EC 3.2.2.9). Catalysed by adenosylhomocysteine nucleosidase: BM590_B0349.
  7,8-Dihydroneopterin 3'-triphosphate <=> 6-Pyruvoyltetrahydropterin. 7,8-Dihydroneopterin 3'-triphosphate <=> 6-Pyruvoyltetrahydropterin + Triphosphate (R04286, EC 4.2.3.12). Catalysed by 6-pyruvoyltetrahydropterin/6-carboxytetrahydropterin synthase: BM590_A1960.
  N-Acetyl-D-mannosamine <=> N-Acetyl-D-mannosamine 6-phosphate. ATP + N-Acetyl-D-mannosamine <=> ADP + N-Acetyl-D-mannosamine 6-phosphate (R02705, EC 2.7.1.60). Catalysed by N-acetylmannosamine-6-phosphate 2-epimerase / N-acetylmannosamine kinase: BM590_B0380.
  Ammonia <=> L-Glutamine. ATP + L-Glutamate + Ammonia <=> ADP + Orthophosphate + L-Glutamine (R00253, EC 6.3.1.2). Catalysed by glutamine synthetase: BM590_A1005, BM590_B0698, BM590_B0731.
  (2R)-3-Sulfolactate <=> 3-Sulfopyruvate. (2R)-3-Sulfolactate + NAD+ <=> 3-Sulfopyruvate + NADH + H+ (R07136, EC 1.1.1.37). Catalysed by malate dehydrogenase: BM590_A1913.
  L-Tyrosine <=> 3-(4-Hydroxyphenyl)pyruvate. L-Tyrosine + 2-Oxoglutarate <=> 3-(4-Hydroxyphenyl)pyruvate + L-Glutamate (R00734, EC 2.6.1.1, 2.6.1.9). Catalysed by aspartate aminotransferase: BM590_A1493; histidinol-phosphate aminotransferase: BM590_A0653, BM590_A1974.
  Propanoyl-CoA <=> Propenoyl-CoA. Electron-transferring flavoprotein + Propanoyl-CoA <=> Reduced electron-transferring flavoprotein + Propenoyl-CoA (R04432, EC 1.3.8.1). Catalysed by butyryl-CoA dehydrogenase: BM590_B0423.
  3-Oxopropanoate <=> Acetyl-CoA. 3-Oxopropanoate + CoA + NAD+ <=> Acetyl-CoA + CO2 + NADH + H+ (R00705, EC 1.2.1.18, 1.2.1.27). Catalysed by malonate-semialdehyde dehydrogenase (acetylating) / methylmalonate-semialdehyde dehydrogenase: BM590_A1822.
  3-Oxopropanoate <=> Acetyl-CoA. 3-Oxopropanoate + CoA + NADP+ <=> Acetyl-CoA + CO2 + NADPH + H+ (R00706, EC 1.2.1.18). Catalysed by malonate-semialdehyde dehydrogenase (acetylating) / methylmalonate-semialdehyde dehydrogenase: BM590_A1822.
  2-Hydroxy-5-carboxymethylmuconate semialdehyde <=> 5-Carboxymethyl-2-hydroxymuconate. 2-Hydroxy-5-carboxymethylmuconate semialdehyde + NAD+ + H2O <=> 5-Carboxymethyl-2-hydroxymuconate + NADH + H+ (R04418, EC 1.2.1.60). Catalysed by 5-carboxymethyl-2-hydroxymuconic-semialdehyde dehydrogenase: hpaE (BM590_B1140).
  5-Carboxymethyl-2-hydroxymuconate <=> 5-Carboxy-2-oxohept-3-enedioate (R04379, EC 5.3.3.10). Catalysed by 5-carboxymethyl-2-hydroxymuconate isomerase: BM590_B1141.
  D-Galacturonate <=> D-Tagaturonate (R01983, EC 5.3.1.12). Catalysed by glucuronate isomerase: uxaC, BM590_B0780.
  Acetoacetate <=> (R)-3-Hydroxybutanoate. (R)-3-Hydroxybutanoate + NAD+ <=> Acetoacetate + NADH + H+ (R01361, EC 1.1.1.30). Catalysed by 3-hydroxybutyrate dehydrogenase: BM590_A1772.
  1-Dephospho-KDO2-lipid A <=> 1-PEtN-KDO2-lipid A. Phosphatidylethanolamine + 1-Dephospho-KDO2-lipid A <=> Diacylglycerol + 1-PEtN-KDO2-lipid A (R12202, EC 2.7.8.43). Catalysed by lipid A ethanolaminephosphotransferase: BM590_A1932.
  3-Aminopropanal <=> beta-Alanine. 3-Aminopropanal + NAD+ + H2O <=> beta-Alanine + NADH + H+ (R00904, EC 1.2.1.3). Catalysed by aldehyde dehydrogenase (NAD+): BM590_B0640, BM590_B0990, BM590_B1031.

This pathway is Metabolic pathways - Brucella melitensis M5-90.
KEGG pathway bmg01100
